DNA replication - Brachybacterium sp. GU-2
KEGG pathway brac03030
Organism: Brachybacterium sp. GU-2 (Prokaryotes > Bacteria > Actinomycetota > Brachybacterium)
Genes are placed on KEGG's reference pathway by orthology. The organism may not use every step.
Class: Genetic Information Processing > Replication and repair

[Genes]
RBL05_01805: exonuclease domain-containing protein [K02342; EC 2.7.7.7]
RBL05_05335: DEDD exonuclease domain-containing protein [K02342; EC 2.7.7.7]
dnaE (RBL05_02980): (GenBank) DNA polymerase III subunit alpha [K02337; EC 2.7.7.7]
RBL05_12150: DNA polymerase III subunit delta' [K02341; EC 2.7.7.7]
holA (RBL05_07315): (GenBank) DNA polymerase III subunit delta [K02340; EC 2.7.7.7]
dnaN (RBL05_14790): (GenBank) DNA polymerase III subunit beta [K02338; EC 2.7.7.7]
dnaB (RBL05_16215): (GenBank) replicative DNA helicase [K02314; EC 5.6.2.3]
dnaG (RBL05_07110): (GenBank) DNA primase [K02316; EC 2.7.7.101]
RBL05_14680: single-stranded DNA-binding protein [K03111]
RBL05_08140: helix-hairpin-helix domain-containing protein [K01972; EC 6.5.1.2]
